Path2Models BMID000000140693: Toluene degradation
Organism: Roseiflexus sp. (strain RS-1)
4 reactions and 5 genes.
The model assigns no subsystems; reactions are grouped by the KEGG pathway of their KEGG reaction, so a group may be only a fragment of its pathway. Arrows are two-way because the pipeline did not curate directions.

reaction | equation | compartment | EC | gene rule | PMID
toluene,NADH:oxygen oxidoreductase (1,2-hydroxylating) | H(+) + NADH(2-) + dioxygen + toluene ⇌ toluene-cis-1,2-dihydrodiol + NAD(+) | intracellular | 1.14.12.11 | RoseRS_0716 | -
dienelactone hydrolase | H2O + 3-Chloro-2-methyldienelactone ⇌ H(+) + 3-chloro-2-methyl-maleylacetate | intracellular | 3.1.1.45 | RoseRS_2684 | -
dienelactone hydrolase | H2O + 2-chloro-5-methyl-dienelactone ⇌ H(+) + 2-chloro-5-methyl-maleylacetate | intracellular | 3.1.1.-, 3.1.1.45 | RoseRS_2684 | -
R05599 | H2O + (E)-2-benzylidenesuccinyl-CoA(5-) ⇌ 2-carboxymethyl-3-hydroxyphenylpropionyl-CoA | intracellular | 4.2.1.- | MetaCyc_GH5Z_2336_MONOMER or MetaCyc_GH5Z_3874_MONOMER or MetaCyc_GH5Z_4312_MONOMER | -